iCTH669 (jonathanrsr/ChE-411-Project): Galactose metabolism
Organism: an organism or community that the file does not name
3 reactions and 3 genes.
The model file names no subsystems; reactions are grouped by the subsystem or pathway that their identifiers have in BiGG, VMH, KEGG or MetaCyc, so a group may be only a fragment of its pathway.

1. Phosphofructokinase (tagatose, UTP) (PFK_5), EC 2.7.1.11
   D Tagatose 6 phosphate c + UTP_c → H plus c + D Tagatose 1 6 biphosphate c + UDP_c  (cytosol)
   Genes: GenBank_6__phosphofructokinase_Clo1313_0997 or GenBank_phosphofructokinase_Clo1313_1876

2. UTP-glucose-1-phosphate uridylyltransferase (GALU), EC 2.7.7.9
   Glucose 1 phosphate c + UTP_c + H plus c ⇌ PPi_c + UDP glucose c  (cytosol)
   Genes: GenBank_UTP__glucose__1__phosphate_uridylyltransferase_Clo1313_2847

3. Phosphofructokinase (tagatose, ITP) (PFK_6), EC 2.7.1.11
   ITP_c + D Tagatose 6 phosphate c → H plus c + IDP_c + D Tagatose 1 6 biphosphate c  (cytosol)
   Genes: GenBank_6__phosphofructokinase_Clo1313_0997 or GenBank_phosphofructokinase_Clo1313_1876